One subsystem of KBase model GCF_000092645.1, a genome-scale metabolic model of Thermobispora bispora DSM 43833: 5 reactions and 8 genes.
The model file names no subsystems; reactions are grouped by the subsystem or pathway that their identifiers have in BiGG, VMH, KEGG or MetaCyc, so a group may be only a fragment of its pathway.

1. 2C-methyl-D-erythritol 2,4 cyclodiphosphate dehydratase
   NADH + H+ + 2-C-methyl-D-erythritol2-4-cyclodiphosphate → H2O + NAD + 1-Hydroxy-2-methyl-2-butenyl 4-diphosphate  (cytosol)
   Genes: TBIS_RS05215

2. thiazole phosphate synthesis
   ATP + L-Tyrosine + L-Cysteine + 1-deoxy-D-xylulose5-phosphate → H2O + CO2 + PPi + AMP + L-Alanine + 2 H+ + 4-Methyl-5--2-phosphoethyl-thiazole + 4-Hydroxy-benzylalcohol  (cytosol)
   Genes: TBIS_RS14090 and TBIS_RS06700 and TBIS_RS06450 and TBIS_RS06705 and TBIS_RS14805 and TBIS_RS17130

3. Cobalt-precorrin-2 C(20)-methyltransferase, EC 2.1.1.151
   S-Adenosyl-L-methionine + 2 H+ + Cobalt-precorrin 2 ⇌ S-Adenosyl-homocysteine + Cobalt-precorrin 3  (cytosol)
   Genes: TBIS_RS12365

4. 4-amino-2-methyl-5-phosphomethylpyrimidine synthetase
   H2O + NAD + AIR → NADH + 2 Formate + 4 H+ + 4-Amino-5-phosphomethyl-2-methylpyrimidine  (cytosol)

5. S-adenosylmethione:2-demethylmenaquinone methyltransferase
   S-Adenosyl-L-methionine + 2-Demethylmenaquinone 8 → S-Adenosyl-homocysteine + H+ + Menaquinone 8  (cytosol)

Genes: TBIS_RS05215, TBIS_RS14090, TBIS_RS06700, TBIS_RS06450, TBIS_RS06705, TBIS_RS14805, TBIS_RS17130, TBIS_RS12365

Subsystem: Cofactor and Prosthetic Group Biosynthesis